One subsystem of filtered-Reactions.tbl (DriesClose/Validation-PaRMMoSaHN), a genome-scale metabolic model of an organism or community that the file does not name: 15 reactions and 9 genes.

1. cellobiose glucohydrolase, EC 3.2.1.21
   H2O + CELB => 2 beta-D-Glucose  (cytosol)
   Genes: KDHFCO_01005 or KDHFCO_02295 or KDHFCO_03965 or KDHFCO_05010 or KDHFCO_05015 or KDHFCO_05270 or KDHFCO_05495 or KDHFCO_07585 or KDHFCO_09030

2. cellobiose glucohydrolase, EC 3.2.1.21
   H2O + CELB => 2 D-Glucose  (cytosol)
   Genes: KDHFCO_01005 or KDHFCO_02295 or KDHFCO_03965 or KDHFCO_05010 or KDHFCO_05015 or KDHFCO_05270 or KDHFCO_05495 or KDHFCO_07585 or KDHFCO_09030

3. beta-glucosidase (methyl-alpha-D-glucoside), EC 3.2.1.21
   H2O + alpha-Methyl-D-glucoside <=> D-Glucose + Methanol  (cytosol)
   Genes: KDHFCO_01005 or KDHFCO_02295 or KDHFCO_03965 or KDHFCO_05010 or KDHFCO_05015 or KDHFCO_05270 or KDHFCO_05495 or KDHFCO_07585 or KDHFCO_09030

4. beta-glucosidase, EC 3.2.1.21
   H2O + beta-Methylglucoside <=> D-Glucose + Methanol  (cytosol)
   Genes: KDHFCO_01005 or KDHFCO_02295 or KDHFCO_03965 or KDHFCO_05010 or KDHFCO_05015 or KDHFCO_05270 or KDHFCO_05495 or KDHFCO_07585 or KDHFCO_09030

5. beta-D-Glucosyl-2-coumarinate glucohydrolase, EC 3.2.1.21
   H2O + beta-D-Glucosyl-2-coumarinate => D-Glucose + 2-Coumarinate  (cytosol)
   Genes: KDHFCO_01005 or KDHFCO_02295 or KDHFCO_03965 or KDHFCO_05010 or KDHFCO_05015 or KDHFCO_05270 or KDHFCO_05495 or KDHFCO_07585 or KDHFCO_09030

6. D-Glucoside glucohydrolase, EC 3.2.1.21
   H2O + D-Glucoside => D-Glucose + ROH  (cytosol)
   Genes: KDHFCO_01005 or KDHFCO_02295 or KDHFCO_03965 or KDHFCO_05010 or KDHFCO_05015 or KDHFCO_05270 or KDHFCO_05495 or KDHFCO_07585 or KDHFCO_09030

7. Cyanoglycoside glucohydrolase, EC 3.2.1.21
   H2O + Cyanoglycoside => D-Glucose + Cyanohydrin  (cytosol)
   Genes: KDHFCO_01005 or KDHFCO_02295 or KDHFCO_03965 or KDHFCO_05010 or KDHFCO_05015 or KDHFCO_05270 or KDHFCO_05495 or KDHFCO_07585 or KDHFCO_09030

8. cellobiose glucohydrolase, EC 3.2.1.21
   H2O + beta-Cellobiose => 2 beta-D-Glucose  (cytosol)
   Genes: KDHFCO_01005 or KDHFCO_02295 or KDHFCO_03965 or KDHFCO_05010 or KDHFCO_05015 or KDHFCO_05270 or KDHFCO_05495 or KDHFCO_07585 or KDHFCO_09030

9. cellobiose glucohydrolase, EC 3.2.1.21
   H2O + alpha-Cellobiose => 2 ALPHA-D-GLUCOSE  (cytosol)
   Genes: KDHFCO_01005 or KDHFCO_02295 or KDHFCO_03965 or KDHFCO_05010 or KDHFCO_05015 or KDHFCO_05270 or KDHFCO_05495 or KDHFCO_07585 or KDHFCO_09030

10. Cyanoglycoside glucohydrolase, EC 3.2.1.21
   H2O + Cyanoglycoside => beta-D-Glucose + Cyanohydrin  (cytosol)
   Genes: KDHFCO_01005 or KDHFCO_02295 or KDHFCO_03965 or KDHFCO_05010 or KDHFCO_05015 or KDHFCO_05270 or KDHFCO_05495 or KDHFCO_07585 or KDHFCO_09030

11. Cyanoglycoside glucohydrolase, EC 3.2.1.21
   H2O + Cyanoglycoside => Cyanohydrin + ALPHA-D-GLUCOSE  (cytosol)
   Genes: KDHFCO_01005 or KDHFCO_02295 or KDHFCO_03965 or KDHFCO_05010 or KDHFCO_05015 or KDHFCO_05270 or KDHFCO_05495 or KDHFCO_07585 or KDHFCO_09030

12. beta-D-Glucosyl-2-coumarinate glucohydrolase, EC 3.2.1.21
   H2O + beta-D-Glucosyl-2-coumarinate => beta-D-Glucose + 2-Coumarinate  (cytosol)
   Genes: KDHFCO_01005 or KDHFCO_02295 or KDHFCO_03965 or KDHFCO_05010 or KDHFCO_05015 or KDHFCO_05270 or KDHFCO_05495 or KDHFCO_07585 or KDHFCO_09030

13. beta-D-Glucosyl-2-coumarinate glucohydrolase, EC 3.2.1.21
   H2O + beta-D-Glucosyl-2-coumarinate => 2-Coumarinate + ALPHA-D-GLUCOSE  (cytosol)
   Genes: KDHFCO_01005 or KDHFCO_02295 or KDHFCO_03965 or KDHFCO_05010 or KDHFCO_05015 or KDHFCO_05270 or KDHFCO_05495 or KDHFCO_07585 or KDHFCO_09030

14. 1,4-beta-D-Glucan glucohydrolase, EC 3.2.1.21
   H2O + Cellulose => beta-D-Glucose  (cytosol)
   Genes: KDHFCO_01005 or KDHFCO_02295 or KDHFCO_03965 or KDHFCO_05010 or KDHFCO_05015 or KDHFCO_05270 or KDHFCO_05495 or KDHFCO_07585 or KDHFCO_09030

15. Extracellular cellulose degradation, EC 3.2.1.21
   499 H2O + Cellulose-e0 => 500 D-Glucose  (extracellular space)
   Genes: KDHFCO_01005 or KDHFCO_02295 or KDHFCO_03965 or KDHFCO_05010 or KDHFCO_05015 or KDHFCO_05270 or KDHFCO_05495 or KDHFCO_07585 or KDHFCO_09030

Genes: KDHFCO_01005, KDHFCO_02295, KDHFCO_03965, KDHFCO_05010, KDHFCO_05015, KDHFCO_05270, KDHFCO_05495, KDHFCO_07585, KDHFCO_09030

Subsystem: firefly bioluminescence